One subsystem of 4359 (SBRG/Pseudomonas_putida_GEMs), a genome-scale metabolic model of an organism or community that the file does not name: 290 reactions and 245 genes (part 1 of 2).
The model file names no subsystems; reactions are grouped by the subsystem or pathway that their identifiers have in BiGG, VMH, KEGG or MetaCyc, so a group may be only a fragment of its pathway.

1. 2 5 diketo D gluconate transport via proton symport reversible periplasm
   2,5-diketo-D-gluconate [compartment p] + H+ [compartment p] <=> 2,5-diketo-D-gluconate [cytosol] + H+ [cytosol]

2. 2 Acyl sn glycero 3 phosphoethanolamine n C160 transporter via facilitated diffusion periplasm
   2-Acyl-sn-glycero-3-phosphoethanolamine (n-C16:0) [compartment p] => 2-Acyl-sn-glycero-3-phosphoethanolamine (n-C16:0) [cytosol]
   Genes: PP_1700

3. 2 Acyl sn glycero 3 phosphoethanolamine n C161 transporter via facilitated diffusion periplasm
   2-Acyl-sn-glycero-3-phosphoethanolamine (n-C16:1) [compartment p] => 2-Acyl-sn-glycero-3-phosphoethanolamine (n-C16:1) [cytosol]
   Genes: PP_1700

4. 2 Acyl sn glycero 3 phosphoethanolamine n C180 transporter via facilitated diffusion periplasm
   2-Acyl-sn-glycero-3-phosphoethanolamine (n-C18:0) [compartment p] => 2-Acyl-sn-glycero-3-phosphoethanolamine (n-C18:0) [cytosol]
   Genes: PP_1700

5. 2 Acyl sn glycero 3 phosphoethanolamine n C181 transporter via facilitated diffusion periplasm
   2-Acyl-sn-glycero-3-phosphoethanolamine (n-C18:1) [compartment p] => 2-Acyl-sn-glycero-3-phosphoethanolamine (n-C18:1) [cytosol]
   Genes: PP_1700

6. 2 Acyl sn glycero 3 phosphoglycerol n C160 transporter via facilitated diffusion periplasm
   2-Acyl-sn-glycero-3-phosphoglycerol (n-C16:0) [compartment p] => 2-Acyl-sn-glycero-3-phosphoglycerol (n-C16:0) [cytosol]
   Genes: PP_1700

7. 2 Acyl sn glycero 3 phosphoglycerol n C161 transporter via facilitated diffusion periplasm
   2-Acyl-sn-glycero-3-phosphoglycerol (n-C16:1) [compartment p] => 2-Acyl-sn-glycero-3-phosphoglycerol (n-C16:1) [cytosol]
   Genes: PP_1700

8. 2 Acyl sn glycero 3 phosphoglycerol n C180 transporter via facilitated diffusion periplasm
   2-Acyl-sn-glycero-3-phosphoglycerol (n-C18:0) [compartment p] => 2-Acyl-sn-glycero-3-phosphoglycerol (n-C18:0) [cytosol]
   Genes: PP_1700

9. 2 Acyl sn glycero 3 phosphoglycerol n C181 transporter via facilitated diffusion periplasm
   2-Acyl-sn-glycero-3-phosphoglycerol (n-C18:1) [compartment p] => 2-Acyl-sn-glycero-3-phosphoglycerol (n-C18:1) [cytosol]
   Genes: PP_1700

10. 2 ketogluconate transporter
   2-Dehydro-D-gluconate [compartment p] + H+ [compartment p] => 2-Dehydro-D-gluconate [cytosol] + H+ [cytosol]
   Genes: PP_3377

11. DHCINM transport via diffusion periplasm
   3,4-Dihydroxy-trans-cinnamate [compartment p] <=> 3,4-Dihydroxy-trans-cinnamate [cytosol]

12. 3 4 Dihydroxy L phenylalanine transport
   3,4-Dihydroxy-L-phenylalanine [compartment p] + H+ [compartment p] => 3,4-Dihydroxy-L-phenylalanine [cytosol] + H+ [cytosol]

13. HIsovalerate symport periplasm
   3-Methylbutanoic acid [compartment p] + H+ [compartment p] => 3-Methylbutanoic acid [cytosol] + H+ [cytosol]

14. 6 Hydroxy Nicotinic acid transport via proton symport periplasm
   6-Hydroxynicotinate [compartment p] + H+ [compartment p] <=> 6-Hydroxynicotinate [cytosol] + H+ [cytosol]
   Genes: PP_3940

15. 4 aminobutyrate transport in via proton symport periplasm
   4-Aminobutanoate [compartment p] + H+ [compartment p] => 4-Aminobutanoate [cytosol] + H+ [cytosol]
   Genes: PP_4106 or PP_2543 or PP_2911 or PP_4756

16. acetoacetate transport via proton symport periplasm
   Acetoacetate [compartment p] + H+ [compartment p] <=> Acetoacetate [cytosol] + H+ [cytosol]
   Genes: PP_3124

17. acetaldehyde reversible transport periplasm
   Acetaldehyde [compartment p] <=> Acetaldehyde [cytosol]

18. citrate transport via sodium symport periplasm
   Cis-Aconitate [compartment p] + Sodium [compartment p] => Cis-Aconitate [cytosol] + Sodium [cytosol]
   Genes: PP_1416 and PP_1417 and PP_1418

19. O Acetyl L serine export via facilitated transport
   O-Acetyl-L-serine [cytosol] => O-Acetyl-L-serine [compartment p]
   Genes: PP_2872

20. R acetoin transport via proton symport periplasm
   R Acetoin [compartment p] + H+ [compartment p] => R Acetoin [cytosol] + H+ [cytosol]

21. acetate reversible transport via proton symport periplasm
   Acetate [compartment p] + H+ [compartment p] <=> Acetate [cytosol] + H+ [cytosol]

22. NaAcetate symport periplasm
   Acetate [compartment p] + Sodium [compartment p] => Acetate [cytosol] + Sodium [cytosol]
   Genes: PP_1743

23. acetate transport in via proton symport
   Acetate [compartment p] + 2 H+ [compartment p] => Acetate [cytosol] + 2 H+ [cytosol]
   Genes: PP_1188

24. adenine transport via proton symport reversible periplasm
   Adenine [compartment p] + H+ [compartment p] <=> Adenine [cytosol] + H+ [cytosol]
   Genes: PP_4653

25. Adenosylcobalamin transport via ABC system periplasm
   Adenosylcobalamin [compartment p] + ATP [cytosol] + H2O [cytosol] => Adenosylcobalamin [cytosol] + ADP [cytosol] + H+ [cytosol] + Phosphate [cytosol]
   Genes: (PP_0524 and PP_4687 and PP_4688) or (PP_0524 and PP_2417 and PP_2416)

26. 2 aminoethylphosphonate ABC transport periplasm
   2-Aminoethylphosphonate [compartment p] + ATP [cytosol] + H2O [cytosol] => 2-Aminoethylphosphonate [cytosol] + ADP [cytosol] + H+ [cytosol] + Phosphate [cytosol]
   Genes: (PP_0825 and PP_0824 and PP_0826 and PP_0827) or (PP_5135 and PP_5137 and PP_5136)

27. copper transport in via permease no H
   Silver [compartment p] => Silver [cytosol]

28. 2 oxoglutarate reversible transport via symport periplasm
   2-Oxoglutarate [compartment p] + H+ [compartment p] <=> 2-Oxoglutarate [cytosol] + H+ [cytosol]
   Genes: PP_1400

29. D alanyl D alanine DalaDala transport via ABC system periplasm
   D-Alanyl-D-alanine [compartment p] + ATP [cytosol] + H2O [cytosol] => ADP [cytosol] + D-Alanyl-D-alanine [cytosol] + H+ [cytosol] + Phosphate [cytosol]
   Genes: (PP_0882 or PP_0885) and PP_0881 and PP_0880 and PP_0879 and PP_0878

30. L alanine transport via ABC system periplasm
   L-Alanine [compartment p] + ATP [cytosol] + H2O [cytosol] => ADP [cytosol] + L-Alanine [cytosol] + H+ [cytosol] + Phosphate [cytosol]
   Genes: PP_1137 and PP_1138 and PP_1139 and PP_1140 and PP_1141

31. L alanine transport in via proton symport periplasm
   L-Alanine [compartment p] + H+ [compartment p] => L-Alanine [cytosol] + H+ [cytosol]
   Genes: PP_4840

32. L alanine transport in via sodium symport periplasm
   L-Alanine [compartment p] + Sodium [compartment p] => L-Alanine [cytosol] + Sodium [cytosol]
   Genes: PP_0496

33. allantoin transport in via proton symport periplasm
   Allantoin [compartment p] + H+ [compartment p] <=> Allantoin [cytosol] + H+ [cytosol]
   Genes: PP_4309

34. Ampicilin transport periplasm
   Ampicillin [compartment p] => Ampicillin [cytosol]

35. aerobactin transport via ABC system periplasm
   Aerobactin [compartment p] + ATP [cytosol] + H2O [cytosol] => ADP [cytosol] + Aerobactin [cytosol] + H+ [cytosol] + Phosphate [cytosol]
   Genes: PP_2417 and PP_2416 and PP_2418

36. L arginine transport via ABC system periplasm, EC 3.6.3.21
   L-Arginine [compartment p] + ATP [cytosol] + H2O [cytosol] => ADP [cytosol] + L-Arginine [cytosol] + H+ [cytosol] + Phosphate [cytosol]
   Genes: (PP_4483 and PP_4484 and PP_4485 and PP_4486) or (PP_1297 and PP_1299 and PP_1300 and PP_1298)

37. arginineornithine antiporter periplasm
   L-Arginine [compartment p] + Ornithine [cytosol] <=> L-Arginine [cytosol] + Ornithine [compartment p]
   Genes: PP_1002 or PP_1003

38. ornithine transport via ABC system periplasm, EC 3.6.3.21
   ATP [cytosol] + H2O [cytosol] + Ornithine [compartment p] => ADP [cytosol] + H+ [cytosol] + Ornithine [cytosol] + Phosphate [cytosol]
   Genes: (PP_4483 and PP_4484 and PP_4485 and PP_4486) or (PP_0280 and PP_0281 and PP_0282 and PP_0283)

39. L lysine transport in via proton symport periplasm
   L-Arginine [compartment p] + H+ [compartment p] => L-Arginine [cytosol] + H+ [cytosol]
   Genes: PP_3727

40. arsenate ireversible transport via symport periplasm
   Arsenate [compartment p] + H+ [compartment p] => Arsenate [cytosol] + H+ [cytosol]
   Genes: PP_1373 or PP_4103

41. L aspartate transport via ABC system periplasm, EC 3.6.3.21
   L-Aspartate [compartment p] + ATP [cytosol] + H2O [cytosol] => ADP [cytosol] + L-Aspartate [cytosol] + H+ [cytosol] + Phosphate [cytosol]
   Genes: (PP_1297 and PP_1299 and PP_1300 and PP_1298) or (PP_1071 and PP_1070 and PP_1068 and PP_1069)

42. L aspartate transport in via proton symport periplasm
   L-Aspartate [compartment p] + H+ [compartment p] => L-Aspartate [cytosol] + H+ [cytosol]
   Genes: PP_0137

43. beta alanine transport in via proton symport periplasm
   Beta-Alanine [compartment p] + H+ [compartment p] => Beta-Alanine [cytosol] + H+ [cytosol]
   Genes: PP_4840 or PP_0284

44. biliverdin transport via diffusion periplasm to cytoplasm
   Biliverdin cytosol [compartment p] <=> Biliverdin cytosol [cytosol]

45. butanediol pasive diffusion
   R R 2 3 Butanediol [compartment p] <=> R R 2 3 Butanediol [cytosol]

46. Biotin transport via proton symport periplasm
   Biotin [compartment p] + H+ [compartment p] => Biotin [cytosol] + H+ [cytosol]

47. butanesulfonate transport via ABC system periplasm
   ATP [cytosol] + Butanesulfonate [compartment p] + H2O [cytosol] => ADP [cytosol] + Butanesulfonate [cytosol] + H+ [cytosol] + Phosphate [cytosol]
   Genes: (PP_0237 and PP_0240 and PP_0239) or (PP_0233 and PP_0232 and PP_0231)

48. Benzoate proton symport periplasm
   Benzoate [compartment p] + H+ [compartment p] <=> Benzoate [cytosol] + H+ [cytosol]
   Genes: PP_3165

49. benzoate transport in via proton symport 2H
   Benzoate [compartment p] + 2 H+ [compartment p] => Benzoate [cytosol] + 2 H+ [cytosol]
   Genes: PP_1188

50. catechol transport via diffusion periplasm
   Catechol [compartment p] <=> Catechol [cytosol]

51. Cobinamide transport via ABC system uptake periplasm, EC 3.6.3.33
   ATP [cytosol] + Cobinamide [compartment p] + H2O [cytosol] => ADP [cytosol] + Cobinamide [cytosol] + H+ [cytosol] + Phosphate [cytosol]
   Genes: (PP_0524 and PP_4687 and PP_4688) or (PP_0524 and PP_2417 and PP_2416)

52. Cob 1 alamin transport via ABC system periplasm, EC 3.6.3.33
   ATP [cytosol] + Cob(I)alamin [compartment p] + H2O [cytosol] => ADP [cytosol] + Cob(I)alamin [cytosol] + H+ [cytosol] + Phosphate [cytosol]
   Genes: (PP_0524 and PP_4687 and PP_4688) or (PP_0524 and PP_2417 and PP_2416)

53. L Cysteinylglycine Cys Gly transport via ABC system periplasm
   ATP [cytosol] + Cys Gly [compartment p] + H2O [cytosol] => ADP [cytosol] + Cys Gly [cytosol] + H+ [cytosol] + Phosphate [cytosol]
   Genes: (PP_0882 or PP_0885) and PP_0881 and PP_0880 and PP_0879 and PP_0878

54. choline transport via ABC system periplasm
   ATP [cytosol] + Choline [compartment p] + H2O [cytosol] => ADP [cytosol] + Choline [cytosol] + H+ [cytosol] + Phosphate [cytosol]
   Genes: (PP_0868 and (PP_0869 or PP_0871) and PP_0870) or (PP_0294 and PP_0295 and PP_0296)

55. choline sodium cotransport
   Choline [compartment p] + Sodium [compartment p] => Choline [cytosol] + Sodium [cytosol]
   Genes: PP_5061 or PP_0229 or PP_3957

56. Chorismate reversible transport via proton symport periplasm
   Chorismate [compartment p] + H+ [compartment p] <=> Chorismate [cytosol] + H+ [cytosol]

57. Cinnamic acid transport diffusion periplasm
   Trans-Cinnamate [cytosol] <=> Trans-Cinnamate [compartment p]

58. citrate transport via sodium symport periplasm
   Citrate [compartment p] + Sodium [compartment p] => Citrate [cytosol] + Sodium [cytosol]
   Genes: PP_1416 and PP_1417 and PP_1418

59. citrate transport in via proton symport
   Citrate [compartment p] + H+ [compartment p] <=> Citrate [cytosol] + H+ [cytosol]
   Genes: PP_2703 or PP_2057 or PP_0147

60. Chloramphenicol transport via diffusion periplasm to cytosol
   Chloramphenicol [compartment p] => Chloramphenicol [cytosol]

61. CO2 transporter via diffusion periplasm
   CO2 [compartment p] <=> CO2 [cytosol]
   Genes: PP_s0001

62. conyferyl alcohol transport via diffusion periplasm
   Coniferol [compartment p] <=> Coniferol [cytosol]

63. Creatine transport via proton symport reversible periplasm
   Creatine cytosol [compartment p] + H+ [compartment p] <=> Creatine cytosol [cytosol] + H+ [cytosol]
   Genes: PP_3666

64. L carnitine transport via ABC system periplasm
   ATP [cytosol] + L-Carnitine [compartment p] + H2O [cytosol] => ADP [cytosol] + L-Carnitine [cytosol] + H+ [cytosol] + Phosphate [cytosol]
   Genes: (PP_0868 and (PP_0869 or PP_0871) and PP_0870) or (PP_0304 and PP_0294 and PP_0295)

65. chromite transport periplasm to cytoplasm
   Chromite [compartment p] => Chromite [cytosol]

66. Cretinine transport via proton symport reversible periplasm
   Creatinine [compartment p] + H+ [compartment p] <=> Creatinine [cytosol] + H+ [cytosol]

67. cytosine transport in via proton symport periplasm
   Cytosine [compartment p] + H+ [compartment p] => Cytosine [cytosol] + H+ [cytosol]
   Genes: codB [PP_3187]

68. Cyanate transport via proton symport periplasm
   Hydrogen cyanide [compartment p] + H+ [compartment p] => Hydrogen cyanide [cytosol] + H+ [cytosol]
   Genes: PP_3751 or PP_0970

69. D cysteine uptake via ABC system periplasm
   ATP [cytosol] + D-Cysteine [compartment p] + H2O [cytosol] => ADP [cytosol] + D-Cysteine [cytosol] + H+ [cytosol] + Phosphate [cytosol]

70. D alanine transport via ABC system periplasm
   D-Alanine [compartment p] + ATP [cytosol] + H2O [cytosol] => ADP [cytosol] + D-Alanine [cytosol] + H+ [cytosol] + Phosphate [cytosol]
   Genes: PP_4863 and PP_4864 and PP_4866 and PP_4867 and PP_4865

71. D alanine transport in via proton symport periplasm
   D-Alanine [compartment p] + H+ [compartment p] => D-Alanine [cytosol] + H+ [cytosol]
   Genes: PP_4840

72. M diaminopimelic acid ABC transport periplasm
   Meso-2,6-Diaminoheptanedioate [compartment p] + ATP [cytosol] + H2O [cytosol] => Meso-2,6-Diaminoheptanedioate [cytosol] + ADP [cytosol] + H+ [cytosol] + Phosphate [cytosol]

73. DOPA transport periplasm
   Dopamine [compartment p] <=> Dopamine [cytosol]

74. D phenylalanine reversible transport via proton symport periplasm
   H+ [compartment p] + D-phenylalanine [compartment p] <=> H+ [cytosol] + D-phenylalanine [cytosol]

75. D serine transport in via proton symport periplasm
   H+ [compartment p] + D-Serine [compartment p] => H+ [cytosol] + D-Serine [cytosol]
   Genes: PP_4840

76. D tyrosine reversible transport via proton symport periplasm
   H+ [compartment p] + D Tyrosine [compartment p] <=> H+ [cytosol] + D Tyrosine [cytosol]

77. D lactate transport via proton symport periplasm
   H+ [compartment p] + D-Lactate [compartment p] <=> H+ [cytosol] + D-Lactate [cytosol]
   Genes: PP_4735

78. ethanolamine transport in via proton symport
   Ethanolamine [compartment p] + H+ [compartment p] => Ethanolamine [cytosol] + H+ [cytosol]
   Genes: PP_0544

79. ethanesulfonate transport via ABC system periplasm
   ATP [cytosol] + Ethanesulfonate [compartment p] + H2O [cytosol] => ADP [cytosol] + Ethanesulfonate [cytosol] + H+ [cytosol] + Phosphate [cytosol]
   Genes: (PP_0233 and PP_0232 and PP_0231) or (PP_0237 and PP_0240 and PP_0239)

80. ethanol reversible transport via diffusion periplasm
   Ethanol [compartment p] <=> Ethanol [cytosol]
   Genes: PP_s0001

81. fatty acid CoA ligase pentanoate valerate transport via vectoral Co A coupling, EC 6.2.1.3
   ATP [cytosol] + CoA [cytosol] + H+ [compartment p] + Pentanoate [compartment p] => AMP [cytosol] + H+ [cytosol] + Diphosphate [cytosol] + Pentanoyl-CoA [cytosol]
   Genes: PP_2213 or PP_4549 or PP_4550

82. formaldehyde transport via diffusion periplasm
   Formaldehyde [compartment p] <=> Formaldehyde [cytosol]

83. Ferribactin ABC system cytoplasm to periplasm
   ATP [cytosol] + Ferribactin Pputida KT2440 specific [cytosol] + H2O [cytosol] => ADP [cytosol] + Ferribactin Pputida KT2440 specific [compartment p] + H+ [cytosol] + Phosphate [cytosol]
   Genes: PP_4216

84. enterochelin transport secretion
   Enterochelin [cytosol] + H+ [compartment p] => Enterochelin [compartment p] + H+ [cytosol]

85. ferulate transport via diffusion periplasm
   Ferulate [compartment p] <=> Ferulate [cytosol]

86. formate transport via proton symport uptake only periplasm
   Formate [compartment p] + H+ [compartment p] => Formate [cytosol] + H+ [cytosol]
   Genes: yfdC [PP_1156]

87. D fructose transport via PEPPyr PTS periplasm
   D-Fructose [compartment p] + Phosphoenolpyruvate [cytosol] => D-Fructose 1-phosphate [cytosol] + Pyruvate [cytosol]
   Genes: PP_0795 and PP_0793

88. pyruvate reversible transport via proton symport periplasm
   H+ [compartment p] + Pyruvate [compartment p] <=> H+ [cytosol] + Pyruvate [cytosol]

89. Fumarate transport via proton symport 2 H periplasm
   Fumarate [compartment p] + 2 H+ [compartment p] => Fumarate [cytosol] + 2 H+ [cytosol]
   Genes: PP_1188

90. sn glycerol 3 phosphoethanolamine transport via ABC system periplasm
   ATP [cytosol] + Sn-Glycero-3-phosphoethanolamine [compartment p] + H2O [cytosol] => ADP [cytosol] + Sn-Glycero-3-phosphoethanolamine [cytosol] + H+ [cytosol] + Phosphate [cytosol]

91. sn glycerol 3 phosphoglycerol transport via ABC system periplasm
   ATP [cytosol] + Glycerophosphoglycerol [compartment p] + H2O [cytosol] => ADP [cytosol] + Glycerophosphoglycerol [cytosol] + H+ [cytosol] + Phosphate [cytosol]

92. D galactarte transport via proton symport reversible periplasm
   D-Galactarate [compartment p] + H+ [compartment p] <=> D-Galactarate [cytosol] + H+ [cytosol]
   Genes: PP_3600 or PP_4758

93. D galacturonate transport via proton symport reversible periplasm
   D-Galacturonate [compartment p] + H+ [compartment p] <=> D-Galacturonate [cytosol] + H+ [cytosol]
   Genes: PP_1167 and PP_1169 and PP_1168

94. GAproton symport transport
   Gallic acid [compartment p] + H+ [compartment p] <=> Gallic acid [cytosol] + H+ [cytosol]
   Genes: PP_2519

95. Glycaldehyde transport via ABC system periplasm
   ATP [cytosol] + Glycolaldehyde [compartment p] + H2O [cytosol] => ADP [cytosol] + Glycolaldehyde [cytosol] + H+ [cytosol] + Phosphate [cytosol]
   Genes: PP_2673 and PP_2676

96. D gluconate transport via proton symport reversible periplasm
   D-Gluconate [compartment p] + H+ [compartment p] <=> D-Gluconate [cytosol] + H+ [cytosol]
   Genes: gntT [PP_3417] or PP_0652

97. D glucarate transport via proton symport reversible periplasm
   D-Glucarate [compartment p] + H+ [compartment p] <=> D-Glucarate [cytosol] + H+ [cytosol]
   Genes: PP_3600 or PP_4758

98. D glucuronate transport via proton symport reversible periplasm
   D-Glucuronate [compartment p] + H+ [compartment p] <=> D-Glucuronate [cytosol] + H+ [cytosol]
   Genes: PP_1167 and PP_1169 and PP_1168

99. D glucose transport via ABC system periplasm, EC 3.6.3.17
   ATP [cytosol] + D-Glucose [compartment p] + H2O [cytosol] => ADP [cytosol] + D-Glucose [cytosol] + H+ [cytosol] + Phosphate [cytosol]
   Genes: PP_1015 and PP_1016 and PP_1017 and PP_1018

100. Glutarate reversible transport via symport periplasm
   Glutarate [compartment p] + H+ [compartment p] <=> Glutarate [cytosol] + H+ [cytosol]
   Genes: PP_1400

101. L glutamate transport via ABC system periplasm, EC 3.6.3.21
   ATP [cytosol] + L-Glutamate [compartment p] + H2O [cytosol] => ADP [cytosol] + L-Glutamate [cytosol] + H+ [cytosol] + Phosphate [cytosol]
   Genes: (PP_1297 and PP_1299 and PP_1300 and PP_1298) or (PP_1071 and PP_1070 and PP_1068 and PP_1069)

102. L glutamate transport via proton symport reversible periplasm
   L-Glutamate [compartment p] + H+ [compartment p] => L-Glutamate [cytosol] + H+ [cytosol]
   Genes: PP_0137

103. Naglutamate symport periplasm
   L-Glutamate [compartment p] + Sodium [compartment p] => L-Glutamate [cytosol] + Sodium [cytosol]
   Genes: gltS [PP_0996]

104. Glyceraldehyde facilitated diffusion periplasm
   D-Glyceraldehyde [compartment p] <=> D-Glyceraldehyde [cytosol]
   Genes: PP_1076

105. Glycine betaine transport via ABC system periplasm
   ATP [cytosol] + Glycine betaine [compartment p] + H2O [cytosol] => ADP [cytosol] + Glycine betaine [cytosol] + H+ [cytosol] + Phosphate [cytosol]
   Genes: (PP_0868 and (PP_0869 or PP_0871) and PP_0870) or (PP_0294 and PP_0295 and PP_0296) or (PP_1741 and PP_0294 and PP_0295)

106. Glycine betaine transport via proton symport periplasm
   Glycine betaine [compartment p] + H+ [compartment p] => Glycine betaine [cytosol] + H+ [cytosol]
   Genes: PP_2914

107. Betaine transport sodium symport
   Glycine betaine [compartment p] + Sodium [compartment p] => Glycine betaine [cytosol] + Sodium [cytosol]
   Genes: PP_0229 or PP_5061 or PP_3957

108. D glycerate transport via proton symport reversible periplasm
   (R)-Glycerate [compartment p] + H+ [compartment p] <=> (R)-Glycerate [cytosol] + H+ [cytosol]
   Genes: PP_3600

109. glycolate transport via proton symport reversible periplasm
   Glycolate [compartment p] + H+ [compartment p] <=> Glycolate [cytosol] + H+ [cytosol]
   Genes: PP_4735

110. glycolate transport via sodium symport periplasm
   Glycolate [compartment p] + Sodium [compartment p] => Glycolate [cytosol] + Sodium [cytosol]
   Genes: PP_1743

111. glycerol transport via channel periplasm
   Glycerol [cytosol] <=> Glycerol [compartment p]
   Genes: PP_1076

112. glycine transport in via proton symport periplasm
   Glycine [compartment p] + H+ [compartment p] => Glycine [cytosol] + H+ [cytosol]
   Genes: PP_4840

113. glycine transport in via sodium symport periplasm
   Glycine [compartment p] + Sodium [compartment p] => Glycine [cytosol] + Sodium [cytosol]
   Genes: PP_0496

114. glutathione export via ABC system cytoplasm to periplasm
   ATP [cytosol] + Reduced glutathione [cytosol] + H2O [cytosol] => ADP [cytosol] + Reduced glutathione [compartment p] + H+ [cytosol] + Phosphate [cytosol]

115. guanine transport in via proton symport periplasm
   Guanine [compartment p] + H+ [compartment p] => Guanine [cytosol] + H+ [cytosol]
   Genes: PP_4290 or PP_4284

116. H2O transport via diffusion periplasm
   H2O [compartment p] <=> H2O [cytosol]
   Genes: PP_4282 or PP_s0001

117. h2s transport periplasm
   Hydrogen sulfide [cytosol] => Hydrogen sulfide [compartment p]

118. S 3 Hydroxyacetylthio acid transport diffusion C40 periplasm
   3 Hydroxy 4 acetylthiobutanoic acid [compartment p] <=> 3 Hydroxy 4 acetylthiobutanoic acid [cytosol]

119. mercury Hg2 transport via diffusion periplasm to cytoplasm
   Mercury charged 2 [compartment p] => Mercury charged 2 [cytosol]

120. Homogentisate transport in via proton symport periplam
   H+ [compartment p] + Homogentisate [compartment p] => H+ [cytosol] + Homogentisate [cytosol]

121. L histidine transport via ABC system periplasm, EC 3.6.3.21
   ATP [cytosol] + H2O [cytosol] + L-Histidine [compartment p] => ADP [cytosol] + H+ [cytosol] + L-Histidine [cytosol] + Phosphate [cytosol]
   Genes: PP_1297 and PP_1299 and PP_1300 and PP_1298

122. L histidine reversible transport via proton symport periplasm
   H+ [compartment p] + L-Histidine [compartment p] <=> H+ [cytosol] + L-Histidine [cytosol]
   Genes: PP_0927 or PP_4492

123. hypoxanthine transport in via proton symport periplasm
   H+ [compartment p] + Hypoxanthine [compartment p] => H+ [cytosol] + Hypoxanthine [cytosol]
   Genes: PP_4284

124. citrate transport via sodium symport periplasm
   Isocitrate [compartment p] + Sodium [compartment p] => Isocitrate [cytosol] + Sodium [cytosol]
   Genes: PP_1416 and PP_1417 and PP_1418

125. isocitrate transport in via proton symport
   H+ [compartment p] + Isocitrate [compartment p] <=> H+ [cytosol] + Isocitrate [cytosol]
   Genes: PP_2057 or PP_0147 or PP_2703

126. L isoleucine transport via ABC system periplasm
   ATP [cytosol] + H2O [cytosol] + L-Isoleucine [compartment p] => ADP [cytosol] + H+ [cytosol] + L-Isoleucine [cytosol] + Phosphate [cytosol]
   Genes: (PP_1137 and PP_1138 and PP_1139 and PP_1140 and PP_1141) or (PP_4863 and PP_4864 and PP_4866 and PP_4867 and PP_4865) or (PP_1297 and PP_1299 and PP_1300 and PP_1298)

127. L isoleucine reversible transport via proton symport periplasm
   H+ [compartment p] + L-Isoleucine [compartment p] <=> H+ [cytosol] + L-Isoleucine [cytosol]
   Genes: PP_4184

128. Indole transport diffusion irreversible
   Indole [compartment p] => Indole [cytosol]

129. isethionate transport via ABC system periplasm
   ATP [cytosol] + H2O [cytosol] + Isethionic acid [compartment p] => ADP [cytosol] + H+ [cytosol] + Isethionic acid [cytosol] + Phosphate [cytosol]
   Genes: (PP_0237 and PP_0240 and PP_0239) or (PP_0233 and PP_0232 and PP_0231)

130. Lactose transport via proton aniport periplasm
   H+ [compartment p] + Lactose [cytosol] => H+ [cytosol] + Lactose [compartment p]
   Genes: PP_2428

131. L leucine transport via ABC system periplasm
   ATP [cytosol] + H2O [cytosol] + L-Leucine [compartment p] => ADP [cytosol] + H+ [cytosol] + L-Leucine [cytosol] + Phosphate [cytosol]
   Genes: (PP_1137 and PP_1138 and PP_1139 and PP_1140 and PP_1141) or (PP_1297 and PP_1299 and PP_1300 and PP_1298) or (PP_4863 and PP_4864 and PP_4866 and PP_4867 and PP_4865)

132. L leucine reversible transport via proton symport periplasm
   H+ [compartment p] + L-Leucine [compartment p] <=> H+ [cytosol] + L-Leucine [cytosol]
   Genes: PP_4184

133. L lysine transport via ABC system periplasm, EC 3.6.3.21
   ATP [cytosol] + H2O [cytosol] + L-Lysine [compartment p] => ADP [cytosol] + H+ [cytosol] + L-Lysine [cytosol] + Phosphate [cytosol]
   Genes: (PP_4483 and PP_4484 and PP_4485 and PP_4486) or (PP_0280 and PP_0281 and PP_0282 and PP_0283) or (PP_3593 and PP_3594 and PP_3595 and PP_3597)

134. L lactate reversible transport via proton symport periplasm
   H+ [compartment p] + L-Lactate [compartment p] <=> H+ [cytosol] + L-Lactate [cytosol]
   Genes: PP_4735

135. D Malate transport via proton symport 2 H periplasm
   2 H+ [compartment p] + D-Malate [compartment p] => 2 H+ [cytosol] + D-Malate [cytosol]

136. Malate transport via proton symport 2 H periplasm
   2 H+ [compartment p] + L-Malate [compartment p] => 2 H+ [cytosol] + L-Malate [cytosol]
   Genes: PP_1188 or PP_2056 or PP_2255

137. cytosine transport in via proton symport periplasm
   5-Methylcytosine [compartment p] + H+ [compartment p] => 5-Methylcytosine [cytosol] + H+ [cytosol]
   Genes: codB [PP_3187]

138. melibiose transport in via antiport periplasm
   H+ [compartment p] + Melibiose [cytosol] => H+ [cytosol] + Melibiose [compartment p]
   Genes: PP_2428

139. Methanol reversible transport via diffusion periplasm
   Methanol [compartment p] <=> Methanol [cytosol]
   Genes: PP_s0001

140. D methionine transport via ABC system periplasm
   ATP [cytosol] + H2O [cytosol] + D-Methionine [compartment p] => ADP [cytosol] + H+ [cytosol] + D-Methionine [cytosol] + Phosphate [cytosol]
   Genes: (PP_0113 and PP_0114 and PP_0112) or (PP_0219 and PP_0220 and PP_0221)

141. L methionine transport via ABC system periplasm
   ATP [cytosol] + H2O [cytosol] + L-Methionine [compartment p] => ADP [cytosol] + H+ [cytosol] + L-Methionine [cytosol] + Phosphate [cytosol]
   Genes: (PP_1297 and PP_1299 and PP_1300 and PP_1298) or (PP_0113 and PP_0114 and PP_0112) or (PP_0219 and PP_0220 and PP_0221) Closed in the default model.

142. methanesulfonate transport via ABC system periplasm
   ATP [cytosol] + H2O [cytosol] + Methanesulfonate [compartment p] => ADP [cytosol] + H+ [cytosol] + Methanesulfonate [cytosol] + Phosphate [cytosol]
   Genes: (PP_0233 and PP_0232 and PP_0231) or (PP_0237 and PP_0240 and PP_0239)

143. passive diffusion
   M-Xylene [compartment p] <=> M-Xylene [cytosol]

144. Nicotinic acid transport via proton symport periplasm
   H+ [compartment p] + Nicotinate [compartment p] <=> H+ [cytosol] + Nicotinate [cytosol]
   Genes: PP_3940

145. ammonia transport out via proton antiport
   H+ [compartment p] + Ammonium [cytosol] => H+ [cytosol] + Ammonium [compartment p]
   Genes: PP_5066

146. nitrate transport in via proton symport periplasm
   H+ [compartment p] + Nitrate [compartment p] => H+ [cytosol] + Nitrate [cytosol]
   Genes: PP_2092

147. NO3 transport via ABC system periplasm, EC 3.6.3.26
   ATP [cytosol] + H2O [cytosol] + Nitrate [compartment p] => ADP [cytosol] + H+ [cytosol] + Nitrate [cytosol] + Phosphate [cytosol]
   Genes: (PP_0207 and PP_0209 and PP_0208) or (PP_3636 and PP_3637 and PP_3635)

148. oxaloacetate transport periplasm
   2 H+ [compartment p] + Oxaloacetate [compartment p] => 2 H+ [cytosol] + Oxaloacetate [cytosol]
   Genes: PP_1188

149. Orotate transport via proton symport 2 H periplasm
   2 H+ [compartment p] + Orotate [compartment p] => 2 H+ [cytosol] + Orotate [cytosol]
   Genes: PP_2056 or PP_2255

150. OxalateH antiporter periplasm
   H+ [cytosol] + Oxalate [compartment p] <=> H+ [compartment p] + Oxalate [cytosol]

151. methyltoluene passive diffusion
   O methyltoluene [compartment p] => O methyltoluene [cytosol]

152. phosphatidate transport via ABC system n C120 periplasm
   ATP [cytosol] + H2O [cytosol] + 1,2-didodecanoyl-sn-glycerol 3-phosphate [cytosol] => ADP [cytosol] + H+ [cytosol] + 1,2-didodecanoyl-sn-glycerol 3-phosphate [compartment p] + Phosphate [cytosol]
   Genes: PP_4935

Subsystem: Transport, Inner Membrane